One subsystem of Gut microbiome atlas model msp_0334, a genome-scale metabolic model of Erysipelotrichaceae bacterium 5 2 54FAA / [Eubacterium] sp. 3 1 31 (metagenomic species pangenome msp_0334): 6 reactions.
The model file names no subsystems; reactions are grouped by the subsystem or pathway that their identifiers have in BiGG, VMH, KEGG or MetaCyc, so a group may be only a fragment of its pathway.

1. Sphinganine:NADP+ 3-oxidoreductase, EC 1.1.1.102
   NADPH + H+ + 3-Dehydrosphinganine => NADP + Sphinganine  (cytosol)

2. beta-D-Galactosyl-1,4-beta-D-glucosylceramide galactohydrolase, EC 3.2.1.23
   H2O + LacCer => beta D-Galactose + Glucocerebroside  (cytosol)

3. D-Glucosyl-N-acylsphingosine glucohydrolase, EC 3.2.1.45
   H2O + Glucocerebroside => D-Glucose + Ceramide  (cytosol)

4. Acylneuraminyl hydrolase, EC 3.2.1.18
   H2O + GM4 => Neu5Ac + Cerebroside  (cytosol)

5. Sulfatide sulfohydrolase, EC 3.1.6.1, 3.1.6.8
   H2O + Sulfatide => Sulfate + H+ + Cerebroside  (cytosol)

6. Digalactosylceramide galactohydrolase, EC 3.2.1.22
   H2O + Digalactosylceramide => Galactose + Cerebroside  (cytosol)

Subsystem: Sphingolipid metabolism